mutant_icd (IdunBurgos/SteadierCom-Case-Studies): Alanine and Aspartate Metabolism
Organism: an organism or community that the file does not name
9 reactions and 13 genes.
The model file names no subsystems; reactions are grouped by the subsystem or pathway that their identifiers have in BiGG, VMH, KEGG or MetaCyc, so a group may be only a fragment of its pathway.

1. Alanine racemase, EC 5.1.1.1
   L-Alanine <=> D-Alanine  (cytosol)
   Genes: dadX or alr

2. D-Amino acid dehydrogenase, EC 1.4.99.1
   D-Alanine + FAD + H2O => FADH2 + Ammonium + Pyruvate  (cytosol)
   Genes: dadA

3. L-alanine transaminase, EC 2.6.1.2
   2-Oxoglutarate + L-Alanine <=> L-Glutamate + Pyruvate  (cytosol)
   Genes: alaA or alaC

4. Aspartate transaminase, EC 2.6.1.1
   2-Oxoglutarate + L-Aspartate <=> L-Glutamate + Oxaloacetate  (cytosol)
   Genes: aspC or tyrB

5. L-asparaginase, EC 3.5.1.38, 3.5.5.4, 3.5.1.1
   L-Asparagine + H2O => L-Aspartate + Ammonium  (periplasm)
   Genes: ansB

6. L-aspartase, EC 4.3.1.1
   L-Aspartate => Fumarate + Ammonium  (cytosol)
   Genes: aspA

7. L-asparaginase, EC 3.5.1.38, 3.5.5.4, 3.5.1.1
   L-Asparagine + H2O => L-Aspartate + Ammonium  (cytosol)
   Genes: ansA or iaaA

8. Asparagine synthetase, EC 6.3.1.1, 6.3.5.4
   L-Aspartate + ATP + Ammonium => AMP + L-Asparagine + H+ + Diphosphate  (cytosol)
   Genes: asnA or asnB

9. Asparagine synthase (glutamine-hydrolysing), EC 6.3.5.4
   L-Aspartate + ATP + L-Glutamine + H2O => AMP + L-Asparagine + L-Glutamate + H+ + Diphosphate  (cytosol)
   Genes: asnB

Genes: dadX, alr, alaA, alaC, aspC, tyrB, aspA, ansA, iaaA, asnA, asnB, ansB, dadA